Thiamine metabolism in Morganella morganii
Subsystem of Morganella_morganii_subsp_morganii_KT (TobyL98/RP2_gutFBA), a genome-scale metabolic model of Morganella morganii. It holds 9 reactions and 8 genes.

1. 4-amino-5-hydroxymethyl-2-methylpyrimidine synthetase (AHMMPS)
   Water + 5-amino-1-(5-phospho-D-ribosyl)imidazole → 0.5 O2 + hydrogenphosphate + 4-Amino-5-hydroxymethyl-2-methylpyrimidine + glycolaldehyde  (cytosol)
   Genes: g.24411.CDS.3159

2. hydroxymethylpyrimidine kinase (ATP) (HMPK1), EC 2.7.1.49
   ATP + 4-Amino-5-hydroxymethyl-2-methylpyrimidine → proton + ADP + 4-Amino-2-methyl-5-phosphomethylpyrimidine  (cytosol)
   Genes: 1124991.3.peg.489

3. phosphomethylpyrimidine kinase (PMPK), EC 2.7.4.7
   ATP + 4-Amino-2-methyl-5-phosphomethylpyrimidine → ADP + 2-Methyl-4-amino-5-hydroxymethylpyrimidine diphosphate  (cytosol)
   Genes: 1124991.3.peg.489

4. thiamine-phosphate diphosphorylase (TMPPP), EC 2.5.1.3
   proton + 2-Methyl-4-amino-5-hydroxymethylpyrimidine diphosphate + 4-Methyl-5-(2-phosphoethyl)-thiazole → Diphosphate + Thiamin monophosphate  (cytosol)
   Genes: 1124991.3.peg.3358

5. thiamine-phosphate kinase (TMPK), EC 2.7.4.16
   ATP + Thiamin monophosphate → Thiamine diphosphate + ADP  (cytosol)
   Genes: g.24411.CDS.1395

6. 4-amino-2-methyl-5-phosphomethylpyrimidine synthetase (AMPMS2)
   Water + Nicotinamide adenine dinucleotide + 5-amino-1-(5-phospho-D-ribosyl)imidazole → 3 proton + Nicotinamide adenine dinucleotide - reduced + 4-Amino-2-methyl-5-phosphomethylpyrimidine + 2 Formate  (cytosol)
   Genes: 1124991.3.peg.3359

7. thiazole phosphate synthesis (THZPSN)
   ATP + L-cysteine + 1-deoxy-D-xylulose 5-phosphate + L-tyrosine → Water + proton + carbon dioxide + AMP + Diphosphate + L-alanine + 4-Hydroxy-benzyl alcohol + 4-Methyl-5-(2-phosphoethyl)-thiazole  (cytosol)
   Genes: 1124991.3.peg.3355

8. thiamine kinase (TMK), EC 2.7.1.89
   ATP + Thiamin → proton + ADP + Thiamin monophosphate  (cytosol)
   Genes: g.24411.CDS.2638

9. thiaminase (TMN), EC 3.5.99.2
   Water + Thiamin → proton + 4-Amino-5-hydroxymethyl-2-methylpyrimidine + 4-Methyl-5-(2-hydroxyethyl)-thiazole  (cytosol)
   Genes: g.24411.CDS.417

Genes: g.24411.CDS.3159, 1124991.3.peg.3359, 1124991.3.peg.489, 1124991.3.peg.3355, g.24411.CDS.2638, g.24411.CDS.417, g.24411.CDS.1395, 1124991.3.peg.3358